Cardiolipin Biosynthesis CL(14:1(11Z)/15:0/18:1(11Z)/23:1(11Z)) (SMP0008919, PW009777)

Organism: Saccharomyces cerevisiae
Category: Metabolite Pathway / Metabolic

Description
The biosynthesis of cardiolipin (CL) begins in the endoplasmic reticulum. Glycerone phosphate interacts with an NADPH resulting in the release of NADP and glycerol 3-phosphate. Glycerol 3-phosphate reacts with glycerol-3-phosphate O-acyltransferase resulting in the release of 1-acyl-sn-glycerol 3-phosphate (lysophosphatidic acid or LysoPA). The resulting compound reacts with an acyl-CoA via lysophosphatidate acyltransferase, resulting in the release of a phosphatidic acid (PA or 1,2-diacyl-sn-glycerol 3-phosphate). Phosphatidic acid is transported to the mitochondrial outer membrane. Once in, it gets transported into the mitochondrial inner membrane. The phosphatidic acid reacts with cytidine triphosphate through a phosphatidate cytidyltransferase resulting in the release of a CDP-diacylglycerol (CDP-DG). The resulting compound reacts with a glycerol 3-phosphate through a CDP-diacylglycerol-glycerol-3-phosphate 3-phosphatidyltransferase resulting in the release of cytidine monophosphate and phosphatidylglycerophosphate (PGP). PGP reacts with phosphatidylglycerophosphatase GEP4 resulting in the release of phosphatidylglycerol (PG). PG reacts with a CDP-DG through a cardiolipin synthase resulting in the release of CL and cytidine monophosphate. Cardiolipin remodelling begins with the removal of an acyl chain to form 1-monolysocardiolipin (1-MLCL) via the lipase Cld1p. This is followed by the enzyme Taz1p transferring an acyl chain from a phospholipid (e.g. phosphatidylcholine) to reform cardiolipin.

Reactions
1. Hydrogen Ion + Glycerone phosphate + NADPH => NADP + Glycerol 3-phosphate
2. (2E)-Hexadecenoyl-CoA + Glycerol 3-phosphate => Coenzyme A + 1-palmitoylglycerol 3-phosphate; enzyme: Glycerol-3-phosphate O-acyltransferase (GPT2, SCT1)
3. Palmityl-CoA + 1-palmitoylglycerol 3-phosphate => Coenzyme A + PA(14:1(11Z)/15:0); enzyme: oleoyl-CoA: lysophosphatidate acyltransferase (LOA1, ALE1, TGL4, SLC1, TGL5)
4. Transport: PA(14:1(11Z)/15:0) [Mitochondrial Outer Membrane] => PA(14:1(11Z)/15:0) [Inner Membrane]; transporter: Ups1/Mdm35p heterodimer (UPS1, MDM35)
5. Transport: PA(14:1(11Z)/15:0) [Endoplasmic Reticulum] => PA(14:1(11Z)/15:0) [Mitochondrial Outer Membrane]; transporter: ERMES COMPLEX (MMM1, MDM12, MDM10, MDM34)
6. Cytidine triphosphate + Hydrogen Ion + PA(14:1(11Z)/15:0) => CDP-DG(14:1(11Z)/15:0) + Pyrophosphate; enzyme: Phosphatidate cytidylyltransferase (CDS1, TAM41); EC 2.7.7.41
7. CDP-DG(14:1(11Z)/15:0) + Glycerol 3-phosphate => Cytidine monophosphate + PGP(16:0/16:0) + Hydrogen Ion; enzyme: CDP-diacylglycerol--glycerol-3-phosphate 3-phosphatidyltransferase (PGS1); EC 2.7.8.5
8. Water + PGP(16:0/16:0) => PG(16:0/16:0) + Phosphate; enzyme: Phosphatidylglycerophosphatase GEP4, mitochondrial (GEP4); EC 3.1.3.27
9. PG(16:0/16:0) + CDP-DG(18:1(11Z)/23:1(11Z)) => Cytidine monophosphate + Hydrogen Ion + CL(14:1(11Z)/15:0/18:1(11Z)/23:1(11Z)); enzyme: Cardiolipin synthase (CMP-forming) (CRD1); EC 2.7.8.41
10. CL(14:1(11Z)/15:0/18:1(11Z)/23:1(11Z)) => CL(14:1(11Z)/15:0/18:1(11Z)/23:1(11Z)) (the change is not specified)
11. CL(14:1(11Z)/15:0/18:1(11Z)/23:1(11Z)) => 1-MLCL(0:0/16:0/16:0/16:0); enzyme: lipase Cldp1 (CENPK1137D_3078)
12. 1-MLCL(0:0/16:0/16:0/16:0) => 2-MLCL(16:0/16:0/16:0/0:0)
13. 2-MLCL(16:0/16:0/16:0/0:0) => 2-MLCL(16:0/16:0/16:0/0:0) (the change is not specified)
14. 2-MLCL(16:0/16:0/16:0/0:0) => CL(14:1(11Z)/15:0/18:1(11Z)/23:1(11Z)); enzyme: transacylase Taz1p (CENPK1137D_1833)

Proteins
Glycerol-3-phosphate O-acyltransferase 2 (GPT2, P36148); Glycerol-3-phosphate O-acyltransferase 1 (SCT1, P32784); acyl-CoA:lyso-phospholipid acyltransferase (ALE1, Q08548); Probable 1-acyl-sn-glycerol-3-phosphate acyltransferase (SLC1, P33333); Lipase 4 (TGL4, P36165); Lysophosphatidic acid:oleoyl-CoA acyltransferase 1 (LOA1, Q06508); Lipase 5 (TGL5, Q12043); CDP-diacylglycerol--glycerol-3-phosphate 3-phosphatidyltransferase (PGS1, P25578); Phosphatidate cytidylyltransferase, mitochondrial (TAM41, P53230); Phosphatidylglycerophosphatase GEP4, mitochondrial (GEP4, P38812); Protein UPS1, mitochondrial (UPS1, Q05776); Mitochondrial distribution and morphology protein 34 (MDM34, P53083); Phosphatidate cytidylyltransferase (CDS1, P38221); Mitochondrial distribution and morphology protein 35 (MDM35, O60200); Maintenance of mitochondrial morphology protein 1 (MMM1, P41800); Mitochondrial distribution and morphology protein 10 (MDM10, P18409); Mitochondrial distribution and morphology protein 12 (MDM12, Q92328); Cardiolipin synthase (CMP-forming) (CRD1, Q07560); lipase Cldp1 (CENPK1137D_3078, N1P9W4); transacylase Taz1p (CENPK1137D_1833, N1NWI7)

Metabolites
(2E)-Hexadecenoyl-CoA; 1-MLCL(0:0/16:0/16:0/16:0); 1-palmitoylglycerol 3-phosphate; 2-MLCL(16:0/16:0/16:0/0:0); CDP-DG(14:1(11Z)/15:0); CDP-DG(18:1(11Z)/23:1(11Z)); CL(14:1(11Z)/15:0/18:1(11Z)/23:1(11Z)); Coenzyme A; Cytidine monophosphate; Cytidine triphosphate; Glycerol 3-phosphate; Glycerone phosphate; Hydrogen Ion; NADP; NADPH; PA(14:1(11Z)/15:0); PG(16:0/16:0); PGP(16:0/16:0); Palmityl-CoA; Phosphate; Pyrophosphate; Water

References
PMID 8196651, PMID 7961476, PMID 15210723, PMID 7476212, PMID 8789261, PMID 9169874, PMID 11544256, PMID 8196765, PMID 24374639, PMID 7608137, PMID 1332308, PMID 8972579, PMID 8203164